methanofuran biosynthesis in [Clostridium] saccharolyticum WM1
Subsystem of . (ModelSEED/MicrobiomeNotebooks), a genome-scale metabolic model of [Clostridium] saccharolyticum WM1. It holds 6 reactions.
The model file names no subsystems; reactions are grouped by the subsystem or pathway that their identifiers have in BiGG, VMH, KEGG or MetaCyc, so a group may be only a fragment of its pathway.

1. rxn43971_c0, EC 4.2.3.153
   2 Glyceraldehyde3-phosphate -> (4-formyl-2-furyl)methyl phosphate + 2 H2O + Phosphate  (cytosol)

2. rxn47122_c0, EC 2.6.1.108
   L-Alanine + (4-formyl-2-furyl)methyl phosphate -> 2-methylamine-furan phosphate + Pyruvate  (cytosol)

3. rxn48557_c0, EC 2.7.4.31
   ATP + H+ + 2-methylamine-furan phosphate -> 5-(aminomethyl)-3-furanmethanol diphosphate + ADP  (cytosol)

4. rxn41725_c0, EC 2.5.1.131
   (2S)-2-azaniumyl-5-{[2-(4-hydroxyphenyl)ethyl]amino}-5-oxopentanoate + 5-(aminomethyl)-3-furanmethanol diphosphate -> PPi + H+ + (2S)-2-azaniumyl-5-{[2-(4-{[5-(azaniumylmethyl)furan-3-yl]methoxy}phenyl)ethyl]amino}-5-oxopentanoate  (cytosol)

5. rxn42902_c0
   (2S)-2-azaniumyl-5-{[2-(4-{[5-(azaniumylmethyl)furan-3-yl]methoxy}phenyl)ethyl]amino}-5-oxopentanoate + 2 L-Glutamate -> 2 H2O + methanofuran b  (cytosol)

6. rxn47516_c0, EC 6.3.4.24
   ATP + L-Glutamate + Tyramine -> (2S)-2-azaniumyl-5-{[2-(4-hydroxyphenyl)ethyl]amino}-5-oxopentanoate + ADP + Phosphate + H+  (cytosol)